A KEGG organism pathway
Organism: Kothea flammea SH139
Projected from a reference pathway through KEGG orthologs, so not all of it need apply to this organism.
Only part of this genome's gene assignments is listed here.

Reactions
(2S,4S)-4-Hydroxy-2,3,4,5-tetrahydrodipicolinate => 2,3,4,5-Tetrahydrodipicolinate. 2,3,4,5-Tetrahydrodipicolinate + NAD+ + H2O <=> (2S,4S)-4-Hydroxy-2,3,4,5-tetrahydrodipicolinate + NADH + H+ (R04198, EC 1.17.1.8). Catalysed by 4-hydroxy-tetrahydrodipicolinate reductase: dapB (SH139x_000803).
(2S,4S)-4-Hydroxy-2,3,4,5-tetrahydrodipicolinate => 2,3,4,5-Tetrahydrodipicolinate. 2,3,4,5-Tetrahydrodipicolinate + NADP+ + H2O <=> (2S,4S)-4-Hydroxy-2,3,4,5-tetrahydrodipicolinate + NADPH + H+ (R04199, EC 1.17.1.8). Catalysed by 4-hydroxy-tetrahydrodipicolinate reductase: dapB.
N-Acetyl-L-citrulline => L-Citrulline. N-Acetyl-L-citrulline + H2O <=> Acetate + L-Citrulline (R09107, EC 3.5.1.16). Catalysed by acetylornithine deacetylase: SH139x_005441.
N-Acetylornithine => L-Ornithine. N-Acetylornithine + H2O <=> Acetate + L-Ornithine (R00669, EC 3.5.1.16). Catalysed by acetylornithine deacetylase: SH139x_005441.
Phenylpyruvate => L-Phenylalanine. L-Phenylalanine + 2-Oxoglutarate <=> Phenylpyruvate + L-Glutamate (R00694, EC 2.6.1.9). Catalysed by histidinol-phosphate aminotransferase: hisC (SH139x_000806).
3-(4-Hydroxyphenyl)pyruvate => L-Tyrosine. L-Tyrosine + 2-Oxoglutarate <=> 3-(4-Hydroxyphenyl)pyruvate + L-Glutamate (R00734, EC 2.6.1.9). Catalysed by histidinol-phosphate aminotransferase: hisC.
3-(Imidazol-4-yl)-2-oxopropyl phosphate => L-Histidinol phosphate. L-Histidinol phosphate + 2-Oxoglutarate <=> 3-(Imidazol-4-yl)-2-oxopropyl phosphate + L-Glutamate (R03243, EC 2.6.1.9). Catalysed by histidinol-phosphate aminotransferase: hisC.

The pathway described above: Biosynthesis of amino acids - Kothea flammea SH139
KEGG pathway kfm01230
Class: Pathway map
